# De Novo Triacylglycerol Biosynthesis TG(20:1(11Z)/20:1(11Z)/20:4(5Z,8Z,11Z,14Z)) (SMP0016010, PW016885)

Organism: Homo sapiens
Category: Metabolite Pathway / Metabolic

## Description
A triglyceride (TG, triacylglycerol, TAG, or triacylglyceride) is an ester derived from glycerol and three fatty acids. Triglycerides are the main constituents of body fat in humans and other animals, as well as vegetable fat. They are also present in the blood to enable the bidirectional transference of adipose fat and blood glucose from the liver, and are a major component of human skin oils. (Wikipedia) De novo biosynthesis of triglycerides is also known as the phosphatidic acid pathway, and it is mainly associated with the liver and adipose tissue. All membrane-localized enzymes are coloured dark green in the image. First, dihydroxyacetone phosphate (or glycerone phosphate) from glycolysis is used by the cytosolic enzyme glycerol-3-phosphate dehydrogenase [NAD(+)] to synthesize sn-glycerol 3-phosphate. Second, the mitochondrial outer membrane enzyme glycerol-3-phosphate acyltransferase esterifies an acyl-group to the sn-1 position of sn-glycerol 3-phosphate to form 1-acyl-sn-glycerol 3-phosphate (lysophosphatidic acid or LPA). The next three steps are localized to the endoplasmic reticulum membrane. The enzyme 1-acyl-sn-glycerol-3-phosphate acyltransferase converts LPA into phosphatidic acid (1,2-diacyl-sn-glycerol 3-phosphate) by esterifying an acyl-group to the sn-2 position of the glycerol backbone. Next, magnesium-dependent phosphatidate phosphatase catalyzes the conversion of phosphatidic acid into diacylglycerol. Last, the enzyme diacylglycerol O-acyltransferase synthesizes triacylglycerol from diacylglycerol and a fatty acyl-CoA.

## Proteins
Glycerol-3-phosphate acyltransferase 1, mitochondrial (GPAM, Q9HCL2); Glycerol-3-phosphate dehydrogenase [NAD(+)], cytoplasmic (GPD1, P21695); 1-acyl-sn-glycerol-3-phosphate acyltransferase alpha (AGPAT1, Q99943); Diacylglycerol O-acyltransferase 1 (DGAT1, O75907); Phosphatidate phosphatase LPIN1 (LPIN1, Q14693)

## Metabolites
Arachidonyl-CoA; Coenzyme A; DG(20:1(11Z)/20:1(11Z)/0:0); Dihydroxyacetone phosphate; Glycerol 3-phosphate; Gondoyl-CoA; Hydrogen Ion; LPA(20:1(11Z)/0:0); NAD; NADH; PA(20:1(11Z)/20:1(11Z)); Phosphate; TG(20:1(11Z)/20:1(11Z)/20:4(5Z,8Z,11Z,14Z))[iso3]; Water

## Reactions and transport
1. NADH + Dihydroxyacetone phosphate + Hydrogen Ion => NAD + Glycerol 3-phosphate; catalyst: Glycerol-3-phosphate dehydrogenase [NAD(+)], cytoplasmic (GPD1)
2. Gondoyl-CoA + Glycerol 3-phosphate => Coenzyme A + LPA(20:1(11Z)/0:0); catalyst: Glycerol-3-phosphate acyltransferase 1, mitochondrial (GPAM)
3. Gondoyl-CoA + LPA(20:1(11Z)/0:0) => Coenzyme A + PA(20:1(11Z)/20:1(11Z)); catalyst: 1-acyl-sn-glycerol-3-phosphate acyltransferase alpha (AGPAT1)
4. Water + PA(20:1(11Z)/20:1(11Z)) => Phosphate + DG(20:1(11Z)/20:1(11Z)/0:0); catalyst: Phosphatidate phosphatase LPIN1 (LPIN1)
5. Arachidonyl-CoA + DG(20:1(11Z)/20:1(11Z)/0:0) => Coenzyme A + TG(20:1(11Z)/20:1(11Z)/20:4(5Z,8Z,11Z,14Z))[iso3]; catalyst: Diacylglycerol O-acyltransferase 1 (DGAT1)

## Linked pathways
Glycolysis via Dihydroxyacetone phosphate

## References
PMID 18238778, PMID 21873652, PMID 16214399, PMID 8944226, PMID 24549054, PMID 7772607, PMID 14702039, PMID 17974005